Cardiolipin Biosynthesis CL(i-14:0/a-15:0/a-15:0/i-18:0) (SMP0061205, PW062156)

Organism: Homo sapiens
Category: Disease

Summary
Cardiolipin (CL) is an important component of the inner mitochondrial membrane where it constitutes about 20% of the total lipid composition. It is essential for the optimal function of numerous enzymes that are involved in mitochondrial energy metabolism. (Wikipedia) Cardiolipin biosynthesis occurs mainly in the mitochondria, but there also exists an alternative synthesis route for CDP-diacylglycerol that takes place in the endoplasmic reticulum. This second route may supplement this pathway. All membrane-localized enzymes are coloured dark green in the image. First, dihydroxyacetone phosphate (or glycerone phosphate) from glycolysis is used by the cytosolic enzyme glycerol-3-phosphate dehydrogenase [NAD(+)] to synthesize sn-glycerol 3-phosphate. Second, the mitochondrial outer membrane enzyme glycerol-3-phosphate acyltransferase esterifies an acyl-group to the sn-1 position of sn-glycerol 3-phosphate to form 1-acyl-sn-glycerol 3-phosphate (lysophosphatidic acid or LPA). Third, the enzyme 1-acyl-sn-glycerol-3-phosphate acyltransferase converts LPA into phosphatidic acid (PA or 1,2-diacyl-sn-glycerol 3-phosphate) by esterifying an acyl-group to the sn-2 position of the glycerol backbone. PA is then transferred to the inner mitochondrial membrane to continue cardiolipin synthesis. Fourth, magnesium-dependent phosphatidate cytidylyltransferase catalyzes the conversion of PA into CDP-diacylglycerol. Fifth, CDP-diacylglycerol--glycerol-3-phosphate 3-phosphatidyltransferase synthesizes phosphatidylglycerophosphate (PGP). Sixth, phosphatidylglycerophosphatase and protein-tyrosine phosphatase dephosphorylates PGP to form phosphatidylglycerol (PG). Last, cardiolipin synthase catalyzes the synthesis of cardiolipin by transferring a phosphatidyl group from a second CDP-diacylglycerol to PG. It requires a divalent metal cation cofactor. Newly synthesized cardiolipins undergo remodeling, a process carried out by the enzyme tafazzin. A mutated tafazzin gene disrupts this post-synthetic remodeling and causes Barth syndrome (BTHS), an X-linked human disease (PMID: 16973164). BTHS patients seem to lack acyl specificity and consequently, many potential cardiolipin species can exist (PMID: 16226238).

Steps
1. NADH + Dihydroxyacetone phosphate + Hydrogen Ion => NAD + Glycerol 3-phosphate; catalysed by Glycerol-3-phosphate dehydrogenase [NAD(+)], cytoplasmic (GPD1)
2. Isotetradecanoyl-CoA + Glycerol 3-phosphate => Coenzyme A + LPA(i-14:0/0:0); catalysed by Glycerol-3-phosphate acyltransferase 1, mitochondrial (GPAM)
3. LPA(i-14:0/0:0) + Anteisopentadecanoyl-CoA => Coenzyme A + PA(i-14:0/a-15:0); catalysed by 1-acyl-sn-glycerol-3-phosphate acyltransferase epsilon (AGPAT5)
4. Cytidine triphosphate + PA(i-14:0/a-15:0) => CDP-DG(i-14:0/a-15:0) + Pyrophosphate; catalysed by Phosphatidate cytidylyltransferase 2 (CDS2); EC 2.7.7.41
5. CDP-DG(i-14:0/a-15:0) + Glycerol 3-phosphate => Cytidine monophosphate + PGP(i-14:0/a-15:0); catalysed by CDP-diacylglycerol--glycerol-3-phosphate 3-phosphatidyltransferase, mitochondrial (PGS1); EC 2.7.8.5
6. Water + PGP(i-14:0/a-15:0) => PG(i-14:0/a-15:0) + Phosphate; catalysed by Phosphatidylglycerophosphatase and protein-tyrosine phosphatase 1 (PTPMT1)
7. CDP-DG(a-15:0/i-18:0) + PG(i-14:0/a-15:0) => Cytidine monophosphate + CL(i-14:0/a-15:0/a-15:0/i-18:0); catalysed by Cardiolipin synthase (CRLS1)

Linked pathways
Glycolysis via Dihydroxyacetone phosphate

Proteins
Phosphatidate cytidylyltransferase 2 (CDS2, O95674); Cardiolipin synthase (CRLS1, Q9UJA2); CDP-diacylglycerol--glycerol-3-phosphate 3-phosphatidyltransferase, mitochondrial (PGS1, Q32NB8); Glycerol-3-phosphate acyltransferase 1, mitochondrial (GPAM, Q9HCL2); Glycerol-3-phosphate dehydrogenase [NAD(+)], cytoplasmic (GPD1, P21695); Phosphatidylglycerophosphatase and protein-tyrosine phosphatase 1 (PTPMT1, Q8WUK0); 1-acyl-sn-glycerol-3-phosphate acyltransferase epsilon (AGPAT5, Q9NUQ2)

Metabolites
Anteisopentadecanoyl-CoA; CDP-DG(a-15:0/i-18:0); CDP-DG(i-14:0/a-15:0); CL(i-14:0/a-15:0/a-15:0/i-18:0); Coenzyme A; Cytidine monophosphate; Cytidine triphosphate; Dihydroxyacetone phosphate; Glycerol 3-phosphate; Hydrogen Ion; Isotetradecanoyl-CoA; LPA(i-14:0/0:0); NAD; NADH; PA(i-14:0/a-15:0); PG(i-14:0/a-15:0); PGP(i-14:0/a-15:0); Phosphate; Pyrophosphate; Water

References
PMID 16678169, PMID 21173190, PMID 22409430, PMID 18238778, PMID 16460752, PMID 24549054, PMID 7772607, PMID 14702039, PMID 17974005